AGORA2 Bacillus atrophaeus ATCC 9372 1: Miscellaneous
Organism: Bacillus atrophaeus ATCC 9372 1
18 reactions and 40 genes.

- alpha-Amino acid + H2O + NADP+ <=> 2-Oxocarboxylate + NADPH + Ammonium in the cytosol. alpha-amino acid:NADP+ oxidoreductase (deaminating), encoded by WP_003325501.1 or BATRMS_RS15480.
- H2O + L-2-Amino acid + NAD+ <=> 2-Oxocarboxylate + NADH + Ammonium in the cytosol. L-amino-aicd:NAD+ oxidoreductase (deaminating), encoded by WP_003325501.1 or BATRMS_RS15480.
- D-Amino acid + H+ + Pyruvate <=> 2-Oxocarboxylate + D-alanine in the cytosol. D-Amino acid:pyruvate aminotransferase, encoded by WP_003327785.1.
- ADP + beta-L-Aldose 1-phosphate <=> ADP-aldose + phosphate in the cytosol. ADP:alpha-D-aldose-1-phosphate adenylyltransferase, encoded by WP_003327643.1 or WP_003329011.1.
- Amide + H2O <=> R total + Ammonium in the cytosol. Amide hydrolase, encoded by (WP_003329038.1 or BATRMS_RS06160 or BATRMS_RS13785 or WP_003325747.1) or BATRMS_RS00430 or (BATRMS_RS18025 or WP_003327891.1).
- 2,3-bisphosphonato-D-glycerate(5-) + ATP + H+ <=> ADP + Cyclic 2,3-bisphospho-D-glycerate + phosphate in the cytosol. cyclic 2,3-diphosphoglycerate synthase, encoded by ispF or BATRMS_RS18275.
- L-arginine + Glyceraldehyde 3-phosphate <=> H+ + L-N2-(2-Carboxyethyl)arginine + phosphate in the cytosol. D-Glyceraldehyde 3-phosphate phosphatase, encoded by BATRMS_RS02045 or BATRMS_RS02215 or murA or AAHT65_RS04425.
- CO2 + H2O <=> H+ + Bicarbonate in the cytosol. Carboxylic Acid Dissociation (EC 4.2.1.1), encoded by WP_003326806.1 or WP_003324937.1 or BATRMS_RS03045 or BATRMS_RS11380.
- Peptidylproline-(Omega=0) <=> Peptidylproline-(Omega=180) in the cytosol. Peptidylproline Cis-Trans-Isomerase (EC 5.2.1.8), encoded by WP_034718191.1.
- Peptide-L-Aspartate + 2-Oxoglutarate + O2 => Peptide-3-Hydroxy-L-Aspartate + CO2 + Succinate in the cytosol. Peptide-L-Aspartate, 2-Oxoglutarate:Oxygen Oxidoreductase (3-Hydroxylating) (EC 1.14.11.16), encoded by WP_004430374.1.
- 2-Hydroxymethylnaphthalene + NAD+ <=> 2-Naphthaldehyde + H+ + NADH in the cytosol. alcohol:NAD+ oxidoreductase, encoded by BATRMS_RS18990 or WP_003327930.1 or WP_003327856.1 or WP_003326009.1 or WP_003327219.1.
- 1-Hydroxymethylnaphthalene + NAD+ <=> 1-Naphthaldehyde + H+ + NADH in the cytosol. alcohol:NAD+ oxidoreductase, encoded by WP_003327219.1 or WP_003327856.1 or BATRMS_RS18990 or WP_003327930.1 or WP_003326009.1.
- Primary alcohol + NAD+ <=> Aldehyde + H+ + NADH in the cytosol. primary_alcohol:NAD+ oxidoreductase, encoded by WP_003327219.1 or WP_003326009.1 or WP_003327856.1 or WP_003327930.1 or BATRMS_RS18990.
- [Acetyl-CoA carboxylase] phosphate + H2O <=> [Acetyl-CoA carboxylase] + H+ + phosphate in the cytosol. [Acetyl-CoA carboxylase] phosphate phosphohydrolase, encoded by WP_004430470.1 or WP_003326545.1.
- Hydrogen peroxide + methanol => formaldehyde + 2 H2O in the cytosol. Peroxidase (Multiple Substrates) (EC 1.11.1.21, 1.11.1.6, 1.11.1.7), encoded by (AAHT65_RS19515 or BATRMS_RS01315 or BATRMS_RS00210 or WP_003326343.1) or WP_003325989.1.
- Secondary alcohol + NAD+ <=> H+ + Ketone + NADH in the cytosol. Secondary_alcohol:NAD+ oxidoreductase, encoded by WP_003327219.1 or WP_003326009.1 or WP_003327856.1 or BATRMS_RS18990 or WP_003327930.1.
- D-tagatofuranose 6-phosphate(2-) + CTP <=> D-tagatofuranose 1,6-bisphosphate(4-) + CDP + H+ in the cytosol. CTP:D-Tagatose 6-Phosphate 1-Phosphotransferase, encoded by WP_003328098.1 or BATRMS_RS02655 or BATRMS_RS02650 or BATRMS_RS14860.
- D-tagatofuranose 6-phosphate(2-) + ITP(3-) <=> D-tagatofuranose 1,6-bisphosphate(4-) + H+ + IDP(3-) in the cytosol. ITP:D-Tagatose 6-Phosphate 1-Phosphotransferase, encoded by BATRMS_RS02655 or BATRMS_RS02650 or BATRMS_RS14860 or WP_003328098.1.

Genes: WP_003325501.1, BATRMS_RS15480, WP_003327643.1, WP_003329011.1, WP_003329038.1, BATRMS_RS06160, BATRMS_RS13785, WP_003325747.1, BATRMS_RS00430, BATRMS_RS18025, WP_003327891.1, ispF, BATRMS_RS18275, BATRMS_RS02045, BATRMS_RS02215, murA, AAHT65_RS04425, WP_003326806.1, WP_003324937.1, BATRMS_RS03045, BATRMS_RS11380, WP_034718191.1, WP_004430374.1, BATRMS_RS18990, WP_003327930.1, WP_003327856.1, WP_003326009.1, WP_003327219.1, WP_004430470.1, WP_003326545.1, AAHT65_RS19515, BATRMS_RS01315, BATRMS_RS00210, WP_003326343.1, WP_003325989.1, WP_003327785.1, WP_003328098.1, BATRMS_RS02655, BATRMS_RS02650, BATRMS_RS14860